A KEGG organism pathway
Organism: Etheostoma spectabile (orangethroat darter) (Eukaryotes > Animals > Fishes > other Teleostei) (part 13 of 13)
The steps and any description are KEGG's general ones. This genome's genes are matched to them by orthology.

Further reactions:
GT1aalpha <=> GD1a. CMP-N-acetylneuraminate + GD1a <=> CMP + GT1aalpha (R05945). Catalysed by N-acetylgalactosaminide alpha-2,6-sialyltransferase (sialyltransferase 7F): st6galnac6 (116703843).
GQ1balpha <=> GT1b. CMP-N-acetylneuraminate + GT1b <=> CMP + GQ1balpha (R05951). Catalysed by N-acetylgalactosaminide alpha-2,6-sialyltransferase (sialyltransferase 7F): st6galnac6.
GD1a <=> GM1b. CMP-N-acetylneuraminate + GM1b <=> CMP + GD1a (R05959, EC 2.4.3.7). Catalysed by N-acetylgalactosaminide alpha-2,6-sialyltransferase (sialyltransferase 7C): st6galnac3; N-acetylgalactosaminide alpha-2,6-sialyltransferase (sialyltransferase 7D): st6galnac4; N-acetylgalactosaminide alpha-2,6-sialyltransferase (sialyltransferase 7E): st6galnac5b (116695849), st6galnac5a (116698556); N-acetylgalactosaminide alpha-2,6-sialyltransferase (sialyltransferase 7F): st6galnac6.
Forssman antigen <=> Globoside. UDP-N-acetyl-D-galactosamine + Globoside <=> UDP + Forssman antigen (R05965, EC 2.4.1.88). Catalysed by globoside alpha-N-acetylgalactosaminyltransferase: 116688117, 116692760.
Forssman antigen <=> Globoside. H2O + Forssman antigen <=> N-Acetyl-D-galactosamine + Globoside (R05966, EC 3.2.1.49). Catalysed by alpha-N-acetylgalactosaminidase: 116699433, 116706565.
Sialyl-3-paragloboside <=> IV3NeuAc,III3Fuc-nLc4Cer. GDP-L-fucose + Sialyl-3-paragloboside <=> GDP + IV3NeuAc,III3Fuc-nLc4Cer (R06075, EC 2.4.1.-). Catalysed by galactoside alpha-1,3-fucosyltransferase 4: 116682466.
L-Allothreonine <=> Glycine. L-Allothreonine <=> Glycine + Acetaldehyde (R06171, EC 4.1.2.48). Catalysed by threonine aldolase: tha1.
20-HETE <=> Arachidonate. Arachidonate + [Reduced NADPH---hemoprotein reductase] + Oxygen <=> 20-HETE + [Oxidized NADPH---hemoprotein reductase] + H2O (R07041, EC 1.14.14.80). Catalysed by long-chain fatty acid omega-monooxygenase: cyp2u1 (116670479).
11H-14,15-EETA <=> 15(S)-HPETE. 15(S)-HPETE <=> 11H-14,15-EETA (R07043, EC 1.14.14.1). Catalysed by cytochrome P450 family 2 subfamily J: 116695040, 116695044.
15(S)-HPETE <=> Arachidonate. Arachidonate + Oxygen <=> 15(S)-HPETE (R01593, EC 1.13.11.33). Catalysed by arachidonate 15-lipoxygenase (second type) / 8-lipoxygenase (S-type): 116675869, 116680795, 116681694, 116697797, 116701622.
15(S)-HPETE <=> (15S)-15-Hydroxy-5,8,11-cis-13-trans-eicosatetraenoate. 2 Glutathione + 15(S)-HPETE <=> Glutathione disulfide + (15S)-15-Hydroxy-5,8,11-cis-13-trans-eicosatetraenoate + H2O (R07035, EC 1.11.1.12). Catalysed by phospholipid-hydroperoxide glutathione peroxidase: gpx4a, 116699145.
15(S)-HPETE <=> 15H-11,12-EETA (R07042, EC 1.14.14.1). Catalysed by cytochrome P450 family 2 subfamily J: 116695040, 116695044.
15H-11,12-EETA <=> 11,12,15-THETA. 15H-11,12-EETA + H2O <=> 11,12,15-THETA (R07044, EC 1.14.14.1). Catalysed by cytochrome P450 family 2 subfamily J: 116695040, 116695044.
11H-14,15-EETA <=> 11,14,15-THETA. 11H-14,15-EETA + H2O <=> 11,14,15-THETA (R07045, EC 1.14.14.1). Catalysed by cytochrome P450 family 2 subfamily J: 116695040, 116695044.
19(S)-HETE <=> Arachidonate. Arachidonate + [Reduced NADPH---hemoprotein reductase] + Oxygen <=> 19(S)-HETE + [Oxidized NADPH---hemoprotein reductase] + H2O (R07046, EC 1.14.14.1, 1.14.14.80). Catalysed by cytochrome P450 family 2 subfamily J: 116695040, 116695044; long-chain fatty acid omega-monooxygenase: cyp2u1.
9(10)-EpOME <=> Linoleate. Linoleate + Oxygen + NADPH + H+ <=> 9(10)-EpOME + NADP+ + H2O (R07055, EC 1.14.14.1). Catalysed by cytochrome P450 family 2 subfamily J: 116695040, 116695044; cytochrome P450 family 3 subfamily A: 116692833, 116704014, 116705067.
12(13)-EpOME <=> Linoleate. Linoleate + Oxygen + NADPH + H+ <=> 12(13)-EpOME + NADP+ + H2O (R07056, EC 1.14.14.1). Catalysed by cytochrome P450 family 2 subfamily J: 116695040, 116695044; cytochrome P450 family 3 subfamily A: 116692833, 116704014, 116705067.
1-(1-Alkenyl)-sn-glycero-3-phosphoethanolamine <=> O-1-Alk-1-enyl-2-acyl-sn-glycero-3-phosphoethanolamine. O-1-Alk-1-enyl-2-acyl-sn-glycero-3-phosphoethanolamine + H2O <=> 1-(1-Alkenyl)-sn-glycero-3-phosphoethanolamine + Carboxylate (R07379, EC 3.1.1.4). Catalysed by secretory phospholipase A2: proca1, 116676315, 116689390, 116690410, pla2g12a, pla2g10, pla2g3, 116704104, 116704703, 116705112, pla2g12b; phospholipase B1, membrane-associated: 116669648, 116679816, si:dkey-177p2.18, 116706685; cytosolic phospholipase A2: pla2g4ab, pla2g4c, pla2g4f.1; calcium-independent phospholipase A2: pla2g6; HRAS-like suppressor 3: plaat1l, 116686943, 116686944, 116696091, 116696137, 116696965.
1-(1-Alkenyl)-sn-glycero-3-phosphoethanolamine <=> 1-(1-Alkenyl)-sn-glycerol. 1-(1-Alkenyl)-sn-glycero-3-phosphoethanolamine + H2O <=> 1-(1-Alkenyl)-sn-glycerol + Ethanolamine phosphate (R07380, EC 3.1.4.-). Catalysed by ectonucleotide pyrophosphatase/phosphodiesterase family member 6: enpp6 (116669842).
1-(1-Alkenyl)-sn-glycero-3-phosphoethanolamine <=> 1-(1-Alkenyl)-sn-glycero-3-phosphate. 1-(1-Alkenyl)-sn-glycero-3-phosphoethanolamine + H2O <=> 1-(1-Alkenyl)-sn-glycero-3-phosphate + Ethanolamine (R07388, EC 3.1.4.39). Catalysed by ectonucleotide pyrophosphatase/phosphodiesterase family member 2: enpp2 (116690781), enpp2l (116693076); lysophospholipase D: gdpd1 (116687088), gdpd3a (116703761).
4-Fluoromuconolactone <=> 2-Maleylacetate. 4-Fluoromuconolactone + H2O <=> 2-Maleylacetate + Hydrofluoric acid (R08121, EC 3.1.1.45). Catalysed by carboxymethylenebutenolidase: cmbl.
9-cis-Retinol <=> 9-cis-Retinal. 9-cis-Retinol + NAD+ <=> 9-cis-Retinal + NADH + H+ (R08382, EC 1.1.1.315). Catalysed by 11-cis-retinol dehydrogenase / 3alpha-hydroxysteroid dehydrogenase: rdh5.
9-cis-Retinal <=> 9-cis-Retinoic acid. 9-cis-Retinal + Oxygen + H2O <=> 9-cis-Retinoic acid + Hydrogen peroxide (R08384, EC 1.2.3.1). Catalysed by aldehyde oxidase: aox6.
9-cis-Retinal <=> 9-cis-Retinoic acid. 9-cis-Retinal + NAD+ + H2O <=> 9-cis-Retinoic acid + NADH + H+ (R08385, EC 1.2.1.36). Catalysed by retinal dehydrogenase: aldh1a3, aldh1a2.
9-cis-Retinol <=> 9-cis-Retinal. 9-cis-Retinol + NADP+ <=> 9-cis-Retinal + NADPH + H+ (R08383, EC 1.1.1.-). Catalysed by dehydrogenase/reductase SDR family member 4: dhrs4; retinol dehydrogenase 12: rdh12, si:dkey-73n8.3, zgc:112332, rdh12l, si:ch211-107o10.3.
Allopregnanolone <=> 5alpha-Pregnane-3alpha,17alpha-diol-20-one. Allopregnanolone + [Reduced NADPH---hemoprotein reductase] + Oxygen <=> 5alpha-Pregnane-3alpha,17alpha-diol-20-one + [Oxidized NADPH---hemoprotein reductase] + H2O (R13213, EC 1.14.14.19). Catalysed by steroid 17alpha-monooxygenase / 17alpha-hydroxyprogesterone deacetylase: cyp17a1.
N-Acetyl-D-galactosamine <=> N-Acetyl-alpha-D-galactosamine 1-phosphate. N-Acetyl-D-galactosamine + ATP <=> N-Acetyl-alpha-D-galactosamine 1-phosphate + ADP (R08967, EC 2.7.1.157). Catalysed by N-acetylgalactosamine kinase: galk2 (116693880).
Links Long-chain acyl-CoA and CoA. Long-chain acyl-CoA + H2O <=> Long-chain fatty acid + CoA (R09450, EC 3.1.2.2). Catalysed by acyl-coenzyme A thioesterase 1/2/4: 116693762, 116699482, acot20; acyl-coenzyme A thioesterase THEM4: them4 (116691712); acyl-coenzyme A thioesterase 7: acot7; acyl-coenzyme A thioesterase MBLAC2: mblac2 (116690210).
Prostaglandin F2alpha <=> Prostaglandin H2. Thioredoxin + Prostaglandin H2 <=> Thioredoxin disulfide + Prostaglandin F2alpha (R09506, EC 1.11.1.20). Catalysed by prostamide/prostaglandin F2alpha synthase: prxl2b (116688070).
FADH2 <=> FAD. FAD + NADPH + H+ <=> FADH2 + NADP+ (R09520, EC 1.5.1.30). Catalysed by biliverdin reductase / flavin reductase: blvrb.
Phosphatidylinositol-3,4,5-trisphosphate <=> 1-Phosphatidyl-1D-myo-inositol 3,4-bisphosphate. Phosphatidylinositol-3,4,5-trisphosphate + H2O <=> 1-Phosphatidyl-1D-myo-inositol 3,4-bisphosphate + Orthophosphate (R09827, EC 3.1.3.36, 3.1.3.86). Catalysed by inositol polyphosphate 5-phosphatase INPP5B/F: inpp5b, ocrl; phosphatidylinositol-3,4,5-trisphosphate 5-phosphatase 1: inpp5d (116695746); phosphatidylinositol-3,4,5-trisphosphate 5-phosphatase 2: inppl1a (116684057), inppl1b (116697285); inositol polyphosphate 5-phosphatase INPP5E: inpp5e; synaptojanin: synj1.
Leukotriene C4 <=> Leukotriene D4. Leukotriene C4 + H2O <=> Leukotriene D4 + L-Glutamate (R09875, EC 3.4.19.14). Catalysed by gamma-glutamyltranspeptidase / glutathione hydrolase / leukotriene-C4 hydrolase: ggt1a, ggt5a.
2,3-Epoxymenaquinone <=> Menaquinone. 2,3-Epoxymenaquinone + Dithiothreitol <=> Menaquinone + Oxidized dithiothreitol + H2O (R09992, EC 1.17.4.4). Catalysed by vitamin-K-epoxide reductase (warfarin-sensitive): vkorc1, vkorc1l1.
Linamarin <=> Acetone cyanohydrin. Linamarin + H2O <=> Acetone cyanohydrin + beta-D-Glucose (R10040, EC 3.2.1.21). Catalysed by beta-glucosidase: gba3.
N-Acetylaspartylglutamate <=> N-Acetyl-L-aspartate. ATP + N-Acetyl-L-aspartate + L-Glutamate <=> ADP + Orthophosphate + N-Acetylaspartylglutamate (R10678, EC 6.3.2.41). Catalysed by beta-citrylglutamate/N-acetylaspartylglutamate synthase: rimkla.
Very-long-chain (3R)-3-hydroxyacyl-CoA <=> Very-long-chain 3-oxoacyl-CoA. Very-long-chain (3R)-3-hydroxyacyl-CoA + NADP+ <=> Very-long-chain 3-oxoacyl-CoA + NADPH + H+ (R10826, EC 1.1.1.330). Catalysed by 17beta-estradiol 17-dehydrogenase / very-long-chain 3-oxoacyl-CoA reductase: hsd17b12b, hsd17b12a, hsd20b2.
Very-long-chain (3R)-3-hydroxyacyl-CoA <=> Very-long-chain trans-2,3-dehydroacyl-CoA. Very-long-chain (3R)-3-hydroxyacyl-CoA <=> Very-long-chain trans-2,3-dehydroacyl-CoA + H2O (R10827, EC 4.2.1.134). Catalysed by very-long-chain (3R)-3-hydroxyacyl-CoA dehydratase: hacd1 (116671993), 116684800, hacd4 (116686052), 116693544, hacd3 (116693548), 116698157.
1-Phosphatidyl-1D-myo-inositol 3,5-bisphosphate <=> 1-Phosphatidyl-1D-myo-inositol 5-phosphate. 1-Phosphatidyl-1D-myo-inositol 3,5-bisphosphate + H2O <=> 1-Phosphatidyl-1D-myo-inositol 5-phosphate + Orthophosphate (R10928, EC 3.1.3.95). Catalysed by myotubularin: mtm1; myotubularin-related protein 1/2: mtmr2 (116700612), mtmr1a (116707178); myotubularin-related protein 3/4: 116686669, 116689314, mtmr4 (116700066); myotubularin-related protein 6/7/8: mtmr6 (116672114), mtmr7a (116697106), 116701138; myotubularin-related protein 14: mtmr14 (116687892).
1-Phosphatidyl-1D-myo-inositol 5-phosphate <=> 1-Phosphatidyl-D-myo-inositol 4,5-bisphosphate. ATP + 1-Phosphatidyl-1D-myo-inositol 5-phosphate <=> ADP + 1-Phosphatidyl-D-myo-inositol 4,5-bisphosphate (R05803, EC 2.7.1.149). Catalysed by 1-phosphatidylinositol-5-phosphate 4-kinase: pip4k2aa (116672053), 116679824, 116687234, pip4k2ca (116693290), pip4k2b (116694890).
(S)-2-Aminobutanoate <=> 2-Oxobutanoate. (S)-2-Aminobutanoate + 2-Oxoglutarate <=> 2-Oxobutanoate + L-Glutamate (R10991, EC 2.6.1.42). Catalysed by branched-chain amino acid aminotransferase: bcat1, bcat2.
(S)-2-Aminobutanoate <=> 2-Oxobutanoate. L-Alanine + 2-Oxobutanoate <=> Pyruvate + (S)-2-Aminobutanoate (R10992, EC 2.6.1.44). Catalysed by alanine-glyoxylate transaminase / (R)-3-amino-2-methylpropionate-pyruvate transaminase: agxt2.
(S)-2-Aminobutanoate <=> gamma-L-Glutamyl-L-2-aminobutyrate. ATP + L-Glutamate + (S)-2-Aminobutanoate <=> ADP + Orthophosphate + gamma-L-Glutamyl-L-2-aminobutyrate (R10993, EC 6.3.2.2). Catalysed by glutamate---cysteine ligase catalytic subunit: gclc; glutamate---cysteine ligase regulatory subunit: gclm.
gamma-L-Glutamyl-L-2-aminobutyrate <=> Ophthalmate. ATP + gamma-L-Glutamyl-L-2-aminobutyrate + Glycine <=> ADP + Orthophosphate + Ophthalmate (R10994, EC 6.3.2.3). Catalysed by glutathione synthase: gss.
1-Phosphatidyl-1D-myo-inositol 3,5-bisphosphate <=> 1-Phosphatidyl-1D-myo-inositol 3-phosphate. 1-Phosphatidyl-1D-myo-inositol 3,5-bisphosphate + H2O <=> 1-Phosphatidyl-1D-myo-inositol 3-phosphate + Orthophosphate (R12124, EC 3.1.3.-). Catalysed by phosphatidylinositol 3,5-bisphosphate 5-phosphatase: fig4a (116706410).
Polyprenol <=> Dolichol. Dolichol + NADP+ <=> Polyprenol + NADPH + H+ (R12299, EC 1.3.1.94). Catalysed by 3-oxo-5-alpha-steroid 4-dehydrogenase 3 / polyprenol reductase: srd5a3.
Dolichol <=> Dolichyl phosphate. CTP + Dolichol <=> CDP + Dolichyl phosphate (R01018, EC 2.7.1.108). Catalysed by dolichol kinase: dolk (116704335).
Dolichal <=> ditrans,polycis-Polyprenal. Dolichal + NADP+ <=> ditrans,polycis-Polyprenal + NADPH + H+ (R13444, EC 1.3.1.94). Catalysed by 3-oxo-5-alpha-steroid 4-dehydrogenase 3 / polyprenol reductase: srd5a3.
C22972 <=> C22966 + Hexadecanoic acid. C22972 + H2O <=> C22966 + Hexadecanoic acid (R12687, EC 3.-.-.-). Catalysed by GPI inositol-deacylase: pgap1.
C22966 <=> C22967. C22966 + H2O <=> C22967 + Unsaturated fatty acid (R13395, EC 3.1.1.-). Catalysed by post-GPI attachment to proteins factor 3: pgap3.
Daidzin <=> Daidzein. Daidzin + H2O <=> Daidzein + beta-D-Glucose (R13051, EC 3.2.1.21). Catalysed by beta-glucosidase: gba3.
5alpha-Pregnane-3,20-dione <=> 5alpha-Pregnan-17alpha-ol-3,20-dione. 5alpha-Pregnane-3,20-dione + [Reduced NADPH---hemoprotein reductase] + Oxygen <=> 5alpha-Pregnan-17alpha-ol-3,20-dione + [Oxidized NADPH---hemoprotein reductase] + H2O (R13212, EC 1.14.14.19). Catalysed by steroid 17alpha-monooxygenase / 17alpha-hydroxyprogesterone deacetylase: cyp17a1.
21-Deoxycortisol <=> 11beta-Hydroxyandrost-4-ene-3,17-dione. 21-Deoxycortisol + [Reduced NADPH---hemoprotein reductase] + Oxygen <=> 11beta-Hydroxyandrost-4-ene-3,17-dione + Acetate + [Oxidized NADPH---hemoprotein reductase] + H2O (R13460, EC 1.14.14.32). Catalysed by steroid 17alpha-monooxygenase / 17alpha-hydroxyprogesterone deacetylase: cyp17a1.
Acyl-[acyl-carrier protein] + Malonyl-[acyl-carrier protein] <=> 3-Oxoacyl-[acyl-carrier protein] + CO2 + Acyl-carrier protein (R02768, EC 2.3.1.179). Catalysed by 3-oxoacyl-[acyl-carrier-protein] synthase II: oxsm.

Other genes on the map:
116694821: cytochrome b-c1 complex subunit Rieske, mitochondrial-like [K00411; EC 7.1.1.8]
uqcrfs1 (116702647): cytochrome b-c1 complex subunit Rieske, mitochondrial-like [K00411; EC 7.1.1.8]
CYTB (40141443): cytochrome b [K00412]
cyc1 (116687820): ubiquinol-cytochrome c reductase cytochrome c1 subunit [K00413]
uqcrc1 (116688631): ubiquinol-cytochrome c reductase core subunit 1 [K00414]
uqcrc2b (116670940): cytochrome b-c1 complex subunit 2, mitochondrial-like isoform X1 [K00415]
uqcrc2a (116702941): cytochrome b-c1 complex subunit 2, mitochondrial-like [K00415]
uqcrb (116701400): ubiquinol-cytochrome c reductase subunit 7 [K00417]
116688925: LOW QUALITY PROTEIN: cytochrome b-c1 complex subunit 8-like [K00418]
uqcrq (116697166): cytochrome b-c1 complex subunit 8-like [K00418]
uqcr10 (116704370): ubiquinol-cytochrome c reductase subunit 9 [K00419]
scd (116670782): acyl-CoA desaturase-like isoform X1 [K00507; EC 1.14.19.1]
scdb (116705697): acyl-CoA desaturase-like [K00507; EC 1.14.19.1]
b3gat1a (116684789): galactosylgalactosylxylosylprotein 3-beta-glucuronosyltransferase 1 isoform X1 [K00735; EC 2.4.1.135]
b3gat1b (116700307): galactosylgalactosylxylosylprotein 3-beta-glucuronosyltransferase 1-like [K00735; EC 2.4.1.135]
st6gal2a (116697750): beta-galactoside alpha-2,6-sialyltransferase 2 [K00779; EC 2.4.3.1]
116691811: potassium-transporting ATPase alpha chain 1 [K01542; EC 7.2.2.19]
atp4b (116699051): potassium-transporting ATPase subunit beta [K01543; EC 7.2.2.19]
glceb (116689425): D-glucuronyl C5-epimerase isoform X1 [K01793; EC 5.1.3.17]
ATP8 (40141437): ATP synthase F0 subunit 8 [K02125]
ATP6 (40141411): ATP synthase F0 subunit 6 [K02126]
atp5pb (116692761): F-type H+-transporting ATPase subunit b [K02127]
atp5mc3a (116697651): ATP synthase F(0) complex subunit C3, mitochondrial [K02128]
atp5mc1 (116702821): ATP synthase F(0) complex subunit C3, mitochondrial-like [K02128]
atp5mf (116703108): F-type H+-transporting ATPase subunit f [K02130]
atp5pf (116673945): F-type H+-transporting ATPase subunit 6 [K02131]
116689881: F-type H+-transporting ATPase subunit alpha [K02132]
atp5f1a (116704794): F-type H+-transporting ATPase subunit alpha [K02132]
atp5f1b (116673823): ATP synthase subunit beta, mitochondrial [K02133; EC 7.1.2.2]
atp5f1d (116695089): F-type H+-transporting ATPase subunit delta [K02134]
atp5f1e (116693010): F-type H+-transporting ATPase subunit epsilon [K02135]
atp5f1c (116672871): F-type H+-transporting ATPase subunit gamma [K02136]
atp5po (116697224): F-type H+-transporting ATPase subunit O [K02137]
116698616: F-type H+-transporting ATPase subunit d [K02138]
atp5pd (116703049): F-type H+-transporting ATPase subunit d [K02138]
atp5mg (116700394): F-type H+-transporting ATPase subunit g [K02140]
atp6v1h (116699301): V-type H+-transporting ATPase subunit H [K02144]
atp6v1ab (116672551): V-type proton ATPase catalytic subunit A [K02145; EC 7.1.2.2]
116700584: V-type proton ATPase catalytic subunit A-like [K02145; EC 7.1.2.2]
atp6v0d1 (116688046): V-type proton ATPase subunit d 1 [K02146]
atp6v1b2a (116705649): V-type proton ATPase subunit B, brain isoform [K02147]
atp6v1c2 (116670198): V-type H+-transporting ATPase subunit C [K02148]
atp6v1c1 (116690931): V-type H+-transporting ATPase subunit C [K02148]
atp6v1c1b (116701372): V-type H+-transporting ATPase subunit C [K02148]
atp6v1d (116706046): V-type H+-transporting ATPase subunit D [K02149]
atp6v0e1 (116696650): V-type H+-transporting ATPase subunit e [K02153]
116671508: V-type proton ATPase 116 kDa subunit a-like isoform X1 [K02154]
atp6v0a2b (116689406): V-type proton ATPase 116 kDa subunit a [K02154]
116697096: V-type proton ATPase 116 kDa subunit a-like isoform X1 [K02154]
atp6v0a1a (116702307): V-type proton ATPase 116 kDa subunit a isoform X1 [K02154]
116704593: V-type proton ATPase 116 kDa subunit a-like isoform X1 [K02154]
COX1 (40141434): cytochrome c oxidase subunit I [K02256; EC 7.1.1.9]
cox17 (116697666): cytochrome c oxidase copper chaperone [K02260]
COX2 (40141436): cytochrome c oxidase subunit II [K02261]
COX3 (40141412): cytochrome c oxidase subunit III [K02262]
cox6b1 (116671794): cytochrome c oxidase subunit 6B1-like [K02267]
116701567: cytochrome c oxidase subunit 6B1-like [K02267]
cox6c (116688456): cytochrome c oxidase subunit 6c [K02268]
cox7a1 (116685311): cytochrome c oxidase subunit 7A2, mitochondrial-like [K02270]
cox7a2b (116706828): cytochrome c oxidase subunit 7A2, mitochondrial [K02270]
cox7b (116701130): cytochrome c oxidase subunit 7b [K02271]
cox7c (116690045): cytochrome c oxidase subunit 7c [K02272]
cox8b (116694597): cytochrome c oxidase subunit 8B, mitochondrial-like [K02273]
fuom (116704978): fucose mutarotase [K02431; EC 5.1.3.29]
gnpda2 (116669790): glucosamine-6-phosphate isomerase 2 isoform X1 [K02564; EC 3.5.99.6]
gnpda1 (116696914): glucosamine-6-phosphate isomerase 1 [K02564; EC 3.5.99.6]
ndst1a (116697362): bifunctional heparan sulfate N-deacetylase/N-sulfotransferase 1-like [K02576; EC 3.5.1.-, 2.8.2.8]
ndst2a (116705627): LOW QUALITY PROTEIN: bifunctional heparan sulfate N-deacetylase/N-sulfotransferase 2 [K02577; EC 3.5.1.-, 2.8.2.8]
ndst3 (116699011): bifunctional heparan sulfate N-deacetylase/N-sulfotransferase 4-like isoform X1 [K02579; EC 3.5.1.-, 2.8.2.8]
slc33a1 (116673405): MFS transporter, PAT family, solute carrier family 33 (acetyl-CoA transportor), member 1 [K03372; EC 2.3.1.-]
atp6v0b (116698534): V-type H+-transporting ATPase 21kDa proteolipid subunit [K03661]
atp6ap1b (116692734): V-type H+-transporting ATPase S1 subunit [K03662]
ndufs4 (116689686): NADH dehydrogenase (ubiquinone) Fe-S protein 4 [K03937]
ndufs5 (116701896): NADH dehydrogenase (ubiquinone) Fe-S protein 5 [K03938]
ndufs6 (116701623): NADH dehydrogenase (ubiquinone) Fe-S protein 6 [K03939]
ndufa1 (116696761): NADH dehydrogenase (ubiquinone) 1 alpha subcomplex subunit 1 [K03945]
ndufa2 (116678811): NADH dehydrogenase (ubiquinone) 1 alpha subcomplex subunit 2 [K03946]
ndufa3 (116691518): NADH dehydrogenase (ubiquinone) 1 alpha subcomplex subunit 3 [K03947]
ndufa5 (116673244): NADH dehydrogenase (ubiquinone) 1 alpha subcomplex subunit 5 [K03949]
ndufa6 (116702470): NADH dehydrogenase (ubiquinone) 1 alpha subcomplex subunit 6 [K03950]
ndufa7 (116696018): NADH dehydrogenase (ubiquinone) 1 alpha subcomplex subunit 7 [K03951]
ndufa8 (116703958): NADH dehydrogenase (ubiquinone) 1 alpha subcomplex subunit 8 [K03952]
ndufa9a (116693767): NADH dehydrogenase (ubiquinone) 1 alpha subcomplex subunit 9 [K03953]
ndufa10 (116689811): NADH dehydrogenase (ubiquinone) 1 alpha subcomplex subunit 10 [K03954]
ndufab1b (116702342): NADH dehydrogenase (ubiquinone) 1 alpha/beta subcomplex 1, acyl-carrier protein [K03955]
ndufa11 (116695209): NADH dehydrogenase (ubiquinone) 1 alpha subcomplex subunit 11 [K03956]
ndufb1 (116706864): NADH dehydrogenase (ubiquinone) 1 beta subcomplex subunit 1 [K03957]
ndufb2 (116673312): NADH dehydrogenase (ubiquinone) 1 beta subcomplex subunit 2 [K03958]
ndufb3 (116698739): NADH dehydrogenase (ubiquinone) 1 beta subcomplex subunit 3 [K03959]
ndufb4 (116672258): NADH dehydrogenase (ubiquinone) 1 beta subcomplex subunit 4 [K03960]
ndufb5 (116696288): NADH dehydrogenase (ubiquinone) 1 beta subcomplex subunit 5 [K03961]
ndufb6 (116706721): NADH dehydrogenase (ubiquinone) 1 beta subcomplex subunit 6 [K03962]
ndufb7 (116700294): NADH dehydrogenase (ubiquinone) 1 beta subcomplex subunit 7 [K03963]
ndufb8 (116670800): NADH dehydrogenase (ubiquinone) 1 beta subcomplex subunit 8 [K03964]
ndufb9 (116692281): NADH dehydrogenase (ubiquinone) 1 beta subcomplex subunit 9 [K03965]
ndufb10 (116702530): NADH dehydrogenase (ubiquinone) 1 beta subcomplex subunit 10 [K03966]
ndufc1 (116669844): NADH dehydrogenase (ubiquinone) 1 subunit C1 [K03967]
ndufc2 (116672496): NADH dehydrogenase (ubiquinone) 1 subunit C2 [K03968]
gpaa1 (116698666): GPI-anchor transamidase subunit GAA1 [K05289]
pigk (116698555): GPI-anchor transamidase subunit K [K05290]
pigs (116700014): GPI-anchor transamidase subunit S [K05291]
pigt (116691863): GPI-anchor transamidase subunit T [K05292]
pigu (116688580): GPI-anchor transamidase subunit U [K05293]
116698216: cytochrome c [K08738]
116705015: cytochrome c [K08738]
b4galnt3b (116694153): beta-1,4-N-acetylgalactosaminyltransferase 3-like [K09656; EC 2.4.1.244]
b4galnt4a (116694547): N-acetyl-beta-glucosaminyl-glycoprotein 4-beta-N-acetylgalactosaminyltransferase 1 [K09657; EC 2.4.1.244]
chst8 (116690282): carbohydrate 4-sulfotransferase 8 [K09672; EC 2.8.2.-]
chst10 (116673915): carbohydrate 3-sulfotransferase 10 [K09674; EC 2.8.2.-]
b3gat2 (116696465): galactosylgalactosylxylosylprotein 3-beta-glucuronosyltransferase 2 [K10157; EC 2.4.1.135]
ndufb11 (116691942): NADH dehydrogenase (ubiquinone) 1 beta subcomplex subunit 11 [K11351]
ndufa12 (116673370): NADH dehydrogenase (ubiquinone) 1 alpha subcomplex subunit 12 [K11352]
ndufa13 (116699534): NADH dehydrogenase (ubiquinone) 1 alpha subcomplex subunit 13 [K11353]
pdhx (116694765): dihydrolipoamide dehydrogenase-binding protein of pyruvate dehydrogenase complex [K13997]
pfkfb1 (116692740): 6-phosphofructo-2-kinase/fructose-2, 6-bisphosphatase 1 isoform X1 [K19028; EC 2.7.1.105, 3.1.3.46]
pfkfb2b (116688202): 6-phosphofructo-2-kinase/fructose-2, 6-bisphosphatase 2 isoform X1 [K19029; EC 2.7.1.105, 3.1.3.46]
pfkfb2a (116693141): 6-phosphofructo-2-kinase/fructose-2, 6-bisphosphatase 2-like isoform X1 [K19029; EC 2.7.1.105, 3.1.3.46]
pfkfb4a (116687759): 6-phosphofructo-2-kinase/fructose-2, 6-bisphosphatase 4-like isoform X1 [K19030; EC 2.7.1.105, 3.1.3.46]
pfkfb4b (116688384): 6-phosphofructo-2-kinase/fructose-2, 6-bisphosphatase 4-like isoform X1 [K19030; EC 2.7.1.105, 3.1.3.46]

This pathway is Metabolic pathways - Etheostoma spectabile (orangethroat darter).
KEGG pathway esp01100

Modules complete in this genome:
Steroid hormone biosynthesis, cholesterol => pregnenolone => progesterone (M00107)
C21-Steroid hormone biosynthesis, progesterone => cortisol/cortisone (M00109)
C19/C18-Steroid hormone biosynthesis, pregnenolone => androstenedione => estrone (M00110)
Serine biosynthesis, glycerate-3P => serine (M00020)
Thyroid hormone biosynthesis, tyrosine => triiodothyronine/thyroxine (M00043)
C10-C20 isoprenoid biosynthesis, non-plant eukaryotes (M00367)
Urea cycle (M00029)
Methionine degradation (M00035)
Ubiquinone biosynthesis, eukaryotes, 4-hydroxybenzoate + polyprenyl-PP => ubiquinone (M00128)
Pyrimidine degradation, uracil => beta-alanine, thymine => 3-aminoisobutanoate (M00046)
De novo purine biosynthesis, PRPP + glutamine => IMP (M00048)
Adenine ribonucleotide biosynthesis, IMP => ADP,ATP (M00049)
Guanine ribonucleotide biosynthesis, IMP => GDP,GTP (M00050)
Pyrimidine ribonucleotide biosynthesis, UMP => UDP/UTP,CDP/CTP (M00052)
Inositol phosphate metabolism, PI=> PIP2 => Ins(1,4,5)P3 => Ins(1,3,4,5)P4 (M00130)
Inositol phosphate metabolism, Ins(1,3,4,5)P4 => Ins(1,3,4)P3 => myo-inositol (M00131)
Inositol phosphate metabolism, Ins(1,3,4)P3 => phytate (M00132)
Polyamine biosynthesis, arginine => ornithine => putrescine (M00134)
Lysine degradation, lysine => saccharopine => acetoacetyl-CoA (M00032)
Deoxyribonucleotide biosynthesis, ADP/GDP/CDP/UDP => dATP/dGTP/dCTP/dUTP (M00053)
Methionine salvage pathway (M00034)
beta-Oxidation, acyl-CoA synthesis (M00086)
GABA biosynthesis, eukaryotes, putrescine => GABA (M00135)
C1-unit interconversion, eukaryotes (M00141)
NADH:ubiquinone oxidoreductase, mitochondria (M00142)
Glycosaminoglycan biosynthesis, chondroitin sulfate backbone (M00058)
Glycosaminoglycan biosynthesis, heparan sulfate backbone (M00059)
Cysteine biosynthesis, homocysteine + serine => cysteine (M00338)
Melatonin biosynthesis, animals, tryptophan => serotonin => melatonin (M00037)
Tryptophan metabolism, tryptophan => kynurenine => 2-aminomuconate (M00038)
Catecholamine biosynthesis, tyrosine => dopamine => noradrenaline => adrenaline (M00042)
Tyrosine degradation, tyrosine => homogentisate (M00044)
Creatine pathway (M00047)
NADH dehydrogenase (ubiquinone) Fe-S protein/flavoprotein complex, mitochondria (M00143)
NADH dehydrogenase (ubiquinone) 1 beta subcomplex (M00147)
Succinate dehydrogenase (ubiquinone) (M00148)
Citrate cycle, first carbon oxidation, oxaloacetate => 2-oxoglutarate (M00010)
Citrate cycle, second carbon oxidation, 2-oxoglutarate => oxaloacetate (M00011)
Glycolysis, core module involving three-carbon compounds (M00002)
Gluconeogenesis, oxaloacetate => fructose-6P (M00003)
Pentose phosphate pathway (Pentose phosphate cycle) (M00004)
PRPP biosynthesis, ribose-5P => PRPP (M00005)
Pentose phosphate pathway, oxidative phase, glucose-6P => ribulose-5P (M00006)
Glycolysis (Embden-Meyerhof pathway), glucose => pyruvate (M00001)
Glutathione biosynthesis, glutamate => glutathione (M00118)
Fatty acid elongation in endoplasmic reticulum (M00415)
Pentose phosphate pathway, non-oxidative phase, fructose-6P => ribose-5P (M00007)
Citrate cycle (TCA cycle, Krebs cycle) (M00009)
Cholecalciferol biosynthesis (M00103)
Proline biosynthesis, glutamate => proline (M00015)
Coenzyme A biosynthesis, pantothenate => CoA (M00120)
Acylglycerol degradation (M00098)
Sphingosine biosynthesis (M00099)
Sphingosine degradation (M00100)
Cholesterol biosynthesis, FPP => cholesterol (M00101)
Propanoyl-CoA metabolism, propanoyl-CoA => succinyl-CoA (M00741)
Cytochrome bc1 complex respiratory unit (M00151)
UDP-Glc biosynthesis, Glc => UDP-Glc (M00549)
Betaine biosynthesis, choline => betaine (M00555)
Glycine cleavage system (M00621)
Galactose degradation, Leloir pathway, galactose => alpha-D-glucose-1P (M00632)
UDP-Gal biosynthesis, Gal => UDP-Gal (M00554)
Sulfoglycolipids biosynthesis, ceramide/1-alkyl-2-acylglycerol => sulfatide/seminolipid (M00067)
Glycosphingolipid biosynthesis, ganglio series, LacCer => GT3 (M00069)
Glycosphingolipid biosynthesis, lacto-series, LacCer => Lc4Cer (M00070)
Glycosphingolipid biosynthesis, neolacto-series, LacCer => nLc4Cer (M00071)
N-glycosylation by oligosaccharyltransferase (M00072)
N-glycan precursor trimming (M00073)
N-glycan biosynthesis, complex type (M00075)
Dermatan sulfate degradation (M00076)
Chondroitin sulfate degradation (M00077)
Heparan sulfate degradation (M00078)
Keratan sulfate degradation (M00079)
Fatty acid biosynthesis, initiation (M00082)
Fatty acid biosynthesis, elongation (M00083)
Pyruvate oxidation, pyruvate => acetyl-CoA (M00307)
Fatty acid elongation in mitochondria (M00085)
beta-Oxidation (M00087)
Triacylglycerol biosynthesis (M00089)
Phosphatidylcholine (PC) biosynthesis, choline => PC (M00090)
Phosphatidylcholine (PC) biosynthesis, PE => PC (M00091)
Phosphatidylethanolamine (PE) biosynthesis, ethanolamine => PE (M00092)
Ceramide biosynthesis (M00094)
beta-Oxidation, peroxisome, VLCFA (M00861)
Fatty acid biosynthesis in mitochondria, animals (M00873)
Heme biosynthesis, animals and fungi, glycine => heme (M00868)
Tetrahydrobiopterin biosynthesis, GTP => BH4 (M00842)
Arginine biosynthesis, ornithine => arginine (M00844)
Glycogen degradation, glycogen => glucose-6P (M00855)
Glycogen biosynthesis, glucose-1P => glycogen/starch (M00854)
UDP-GlcNAc biosynthesis, eukaryotes, Fru-6P => UDP-GlcNAc (M00892)
Pyrimidine deoxyribonucleotide biosynthesis, UDP => dTTP (M00938)
Proline metabolism (M00972)
CMP-Neu5Ac/Neu5Gc biosynthesis, animals, UDP-GlcNAc => CMP-Neu5Ac => CMP-Neu5Gc (M00955)
Betaine metabolism, animals, betaine => glycine (M00974)
NAD biosynthesis, tryptophan => quinolinate => NAD (M00912)
GDP-L-Fuc biosynthesis, GDP-Man => GDP-L-Fuc (M01016)
GPI-anchor remodeling (M00983)
UDP-GlcNAc biosynthesis, GlcNAc => UDP-GlcNAc (M01003)
GDP-Man biosynthesis, Man => GDP-Man (M01015)
GDP-Man biosynthesis, Fru-6P => GDP-Man (M01000)
C19-Steroid hormone biosynthesis, pregnenolone => testosterone => dihydrotestosterone (M00976)

Related pathways:
Glycolysis / Gluconeogenesis; Citrate cycle (TCA cycle); Pentose phosphate pathway; Pentose and glucuronate interconversions; Fructose and mannose metabolism; Galactose metabolism; Ascorbate and aldarate metabolism; Fatty acid biosynthesis; Fatty acid elongation; Fatty acid degradation; Steroid biosynthesis; Primary bile acid biosynthesis; Ubiquinone and other terpenoid-quinone biosynthesis; Steroid hormone biosynthesis; Oxidative phosphorylation; Arginine biosynthesis; Purine metabolism; Caffeine metabolism; Pyrimidine metabolism; Alanine, aspartate and glutamate metabolism; Glycine, serine and threonine metabolism; Cysteine and methionine metabolism; Valine, leucine and isoleucine degradation; Valine, leucine and isoleucine biosynthesis; Lysine degradation; Arginine and proline metabolism; Histidine metabolism; Tyrosine metabolism; Phenylalanine metabolism; Tryptophan metabolism; Phenylalanine, tyrosine and tryptophan biosynthesis; beta-Alanine metabolism; Taurine and hypotaurine metabolism; Phosphonate and phosphinate metabolism; Selenocompound metabolism; D-Amino acid metabolism; Glutathione metabolism; Starch and sucrose metabolism; N-Glycan biosynthesis; Other glycan degradation; Mucin type O-glycan biosynthesis; Various types of N-glycan biosynthesis; Other types of O-glycan biosynthesis; Mannose type O-glycan biosynthesis; Amino sugar and nucleotide sugar metabolism; Neomycin, kanamycin and gentamicin biosynthesis; Glycosaminoglycan degradation; Glycosaminoglycan biosynthesis - chondroitin sulfate / dermatan sulfate; Glycosaminoglycan biosynthesis - keratan sulfate; Glycosaminoglycan biosynthesis - heparan sulfate / heparin; Glycerolipid metabolism; Inositol phosphate metabolism; Glycosylphosphatidylinositol (GPI)-anchor biosynthesis; Glycerophospholipid metabolism; Ether lipid metabolism; Arachidonic acid metabolism; Linoleic acid metabolism; alpha-Linolenic acid metabolism; Sphingolipid metabolism; Glycosphingolipid biosynthesis - lacto and neolacto series; Glycosphingolipid biosynthesis - globo and isoglobo series; Glycosphingolipid biosynthesis - ganglio series; Pyruvate metabolism; Glyoxylate and dicarboxylate metabolism; Propanoate metabolism; Butanoate metabolism; One carbon pool by folate; Thiamine metabolism; Riboflavin metabolism; Vitamin B6 metabolism; Nicotinate and nicotinamide metabolism; Pantothenate and CoA biosynthesis; Biotin metabolism; Lipoic acid metabolism; Folate biosynthesis; Retinol metabolism; Porphyrin metabolism; Terpenoid backbone biosynthesis; Nitrogen metabolism; Sulfur metabolism; Metabolism of xenobiotics by cytochrome P450; Drug metabolism - cytochrome P450; Drug metabolism - other enzymes; Biosynthesis of unsaturated fatty acids
